Pathway: Fructose and mannose metabolism - Nostoc sp. PCC 7120
KEGG pathway ana00051
Organism: Nostoc sp. PCC 7120 (Prokaryotes > Bacteria > Cyanobacteriota > Nostoc)
The steps and any description are KEGG's general ones. This genome's genes are matched to them by orthology.
Class: Metabolism > Carbohydrate metabolism

GDP-Man biosynthesis, Fru-6P => GDP-Man (module M01000, complete in this genome)
Step 1: D-Fructose 6-phosphate <=> D-Mannose 6-phosphate. D-Mannose 6-phosphate <=> D-Fructose 6-phosphate (R00772, EC 5.3.1.8). Catalysed by mannose-6-phosphate isomerase: all4342, all4538.
Step 2: D-Mannose 6-phosphate <=> D-Mannose 1-phosphate (R01818, EC 5.4.2.8). Catalysed by mannose-1-phosphate guanylyltransferase / phosphomannomutase: alr2361.
Step 3: D-Mannose 1-phosphate => GDP-mannose. GTP + D-Mannose 1-phosphate <=> Diphosphate + GDP-mannose (R00885, EC 2.7.7.13). Catalysed by mannose-1-phosphate guanylyltransferase: alr3400; mannose-1-phosphate guanylyltransferase: alr0188; mannose-1-phosphate guanylyltransferase / phosphomannomutase: alr2361.

GDP-L-Fuc biosynthesis, GDP-Man => GDP-L-Fuc (module M01016, complete in this genome)
Step 1: GDP-mannose => GDP-4-dehydro-6-deoxy-D-mannose. GDP-mannose <=> GDP-4-dehydro-6-deoxy-D-mannose + H2O (R00888, EC 4.2.1.47). Catalysed by GDPmannose 4,6-dehydratase: all4828, alr3424, asl4827.
Step 2: GDP-4-dehydro-6-deoxy-D-mannose => GDP-L-fucose. GDP-L-fucose + NADP+ <=> GDP-4-dehydro-6-deoxy-D-mannose + NADPH + H+ (R05692, EC 1.1.1.271). Catalysed by GDP-L-fucose synthase: all4826.

Further reactions
- D-Fructose => D-Fructose 6-phosphate. ATP + D-Fructose <=> ADP + D-Fructose 6-phosphate (R00760, EC 2.7.1.4). Catalysed by fructokinase: alr0517.
- D-Fructose 6-phosphate => D-Fructose 1,6-bisphosphate. ATP + D-Fructose 6-phosphate <=> ADP + D-Fructose 1,6-bisphosphate (R00756, EC 2.7.1.11). Catalysed by ATP-dependent phosphofructokinase / diphosphate-dependent phosphofructokinase: all7335, alr1913.
- D-Fructose 1,6-bisphosphate => D-Fructose 6-phosphate. D-Fructose 1,6-bisphosphate + H2O <=> D-Fructose 6-phosphate + Orthophosphate (R00762, EC 3.1.3.11). Catalysed by fructose-1,6-bisphosphatase I: fbp (all4021); fructose-1,6-bisphosphatase II / sedoheptulose-1,7-bisphosphatase: alr1041.
- D-Fructose 6-phosphate <=> D-Fructose 1,6-bisphosphate. Diphosphate + D-Fructose 6-phosphate <=> Orthophosphate + D-Fructose 1,6-bisphosphate (R00764, EC 2.7.1.90). Catalysed by ATP-dependent phosphofructokinase / diphosphate-dependent phosphofructokinase: all7335, alr1913.
- D-Fructose 1,6-bisphosphate <=> D-Glyceraldehyde 3-phosphate. D-Fructose 1,6-bisphosphate <=> Glycerone phosphate + D-Glyceraldehyde 3-phosphate (R01068, EC 4.1.2.13). Catalysed by fructose-bisphosphate aldolase, class II: fda (all4563); fructose-bisphosphate aldolase, class I: all3735.
- D-Glyceraldehyde 3-phosphate <=> Glycerone phosphate (R01015, EC 5.3.1.1). Catalysed by triosephosphate isomerase (TIM): alr4385.
- D-Fructose 1-phosphate <=> Glycerone phosphate + D-Glyceraldehyde (R02568, EC 4.1.2.13). Catalysed by fructose-bisphosphate aldolase, class II: fda; fructose-bisphosphate aldolase, class I: all3735.
- 1,4-beta-D-Mannan => D-Mannose. 1,4-beta-D-Mannan + (n-1) H2O <=> n D-Mannose (R01332, EC 3.2.1.78). Catalysed by mannan endo-1,4-beta-mannosidase: alr0290.
- D-Sorbitol <=> D-Fructose. D-Sorbitol + NAD+ <=> D-Fructose + NADH + H+ (R00875, EC 1.1.1.14). Catalysed by L-iditol 2-dehydrogenase: alr2335, alr5117.

Modules complete in this genome
- GDP-L-Fuc biosynthesis, GDP-Man => GDP-L-Fuc (M01016)
- GDP-Man biosynthesis, Fru-6P => GDP-Man (M01000)
